Organism: Saccharomyces cerevisiae
Category: Metabolic

Reactions:
1. Hydrogen Ion + Glycerone phosphate + NADPH => NADP + Glycerol 3-phosphate
2. (2E)-Hexadecenoyl-CoA + Glycerol 3-phosphate => Coenzyme A + 1-palmitoylglycerol 3-phosphate; catalysed by Glycerol-3-phosphate O-acyltransferase (GPT2, SCT1)
3. Palmityl-CoA + 1-palmitoylglycerol 3-phosphate => Coenzyme A + PA(12:0/12:0); catalysed by oleoyl-CoA: lysophosphatidate acyltransferase (LOA1, ALE1, TGL4, SLC1, TGL5)
4. Transport: PA(12:0/12:0) [Endoplasmic Reticulum] => PA(12:0/12:0) [Mitochondrial Outer Membrane]; transporter: ERMES COMPLEX (MMM1, MDM12, MDM10, MDM34)
5. Transport: PA(12:0/12:0) [Mitochondrial Outer Membrane] => PA(12:0/12:0) [Inner Membrane]; transporter: Ups1/Mdm35p heterodimer (UPS1, MDM35)
6. Cytidine triphosphate + Hydrogen Ion + PA(12:0/12:0) => CDP-DG(12:0/12:0) + Pyrophosphate; catalysed by Phosphatidate cytidylyltransferase (CDS1, TAM41); EC 2.7.7.41
7. CDP-DG(12:0/12:0) + Glycerol 3-phosphate => Cytidine monophosphate + PGP(12:0/12:0) + Hydrogen Ion; catalysed by CDP-diacylglycerol--glycerol-3-phosphate 3-phosphatidyltransferase (PGS1); EC 2.7.8.5
8. Water + PGP(12:0/12:0) => PG(12:0/12:0) + Phosphate; catalysed by Phosphatidylglycerophosphatase GEP4, mitochondrial (GEP4); EC 3.1.3.27
9. PG(12:0/12:0) + CDP-DG(18:0/24:1(11Z)) => Cytidine monophosphate + Hydrogen Ion + CL(12:0/12:0/18:0/24:1(11Z)); catalysed by Cardiolipin synthase (CMP-forming) (CRD1); EC 2.7.8.41
10. CL(12:0/12:0/18:0/24:1(11Z)) => CL(12:0/12:0/18:0/24:1(11Z)) (the change is not specified)
11. CL(12:0/12:0/18:0/24:1(11Z)) => 1-MLCL(0:0/12:0/12:0/18:0); catalysed by lipase Cldp1 (CENPK1137D_3078)
12. 1-MLCL(0:0/12:0/12:0/18:0) => 2-MLCL(12:0/12:0/18:0/0:0)
13. 2-MLCL(12:0/12:0/18:0/0:0) => 2-MLCL(12:0/12:0/18:0/0:0) (the change is not specified)
14. 2-MLCL(12:0/12:0/18:0/0:0) => CL(12:0/12:0/18:0/24:1(11Z)); catalysed by transacylase Taz1p (CENPK1137D_1833)

Proteins:
Glycerol-3-phosphate O-acyltransferase 2 (GPT2, P36148); Glycerol-3-phosphate O-acyltransferase 1 (SCT1, P32784); acyl-CoA:lyso-phospholipid acyltransferase (ALE1, Q08548); Probable 1-acyl-sn-glycerol-3-phosphate acyltransferase (SLC1, P33333); Lipase 4 (TGL4, P36165); Lysophosphatidic acid:oleoyl-CoA acyltransferase 1 (LOA1, Q06508); Lipase 5 (TGL5, Q12043); CDP-diacylglycerol--glycerol-3-phosphate 3-phosphatidyltransferase (PGS1, P25578); Phosphatidate cytidylyltransferase, mitochondrial (TAM41, P53230); Phosphatidylglycerophosphatase GEP4, mitochondrial (GEP4, P38812); Protein UPS1, mitochondrial (UPS1, Q05776); Mitochondrial distribution and morphology protein 34 (MDM34, P53083); Phosphatidate cytidylyltransferase (CDS1, P38221); Mitochondrial distribution and morphology protein 35 (MDM35, O60200); Maintenance of mitochondrial morphology protein 1 (MMM1, P41800); Mitochondrial distribution and morphology protein 10 (MDM10, P18409); Mitochondrial distribution and morphology protein 12 (MDM12, Q92328); Cardiolipin synthase (CMP-forming) (CRD1, Q07560); lipase Cldp1 (CENPK1137D_3078, N1P9W4); transacylase Taz1p (CENPK1137D_1833, N1NWI7)

Metabolites:
(2E)-Hexadecenoyl-CoA; 1-MLCL(0:0/12:0/12:0/18:0); 1-palmitoylglycerol 3-phosphate; 2-MLCL(12:0/12:0/18:0/0:0); CDP-DG(12:0/12:0); CDP-DG(18:0/24:1(11Z)); CL(12:0/12:0/18:0/24:1(11Z)); Coenzyme A; Cytidine monophosphate; Cytidine triphosphate; Glycerol 3-phosphate; Glycerone phosphate; Hydrogen Ion; NADP; NADPH; PA(12:0/12:0); PG(12:0/12:0); PGP(12:0/12:0); Palmityl-CoA; Phosphate; Pyrophosphate; Water

Summary:
The biosynthesis of cardiolipin (CL) begins in the endoplasmic reticulum. Glycerone phosphate interacts with an NADPH resulting in the release of NADP and glycerol 3-phosphate. Glycerol 3-phosphate reacts with glycerol-3-phosphate O-acyltransferase resulting in the release of 1-acyl-sn-glycerol 3-phosphate (lysophosphatidic acid or LysoPA). The resulting compound reacts with an acyl-CoA via lysophosphatidate acyltransferase, resulting in the release of a phosphatidic acid (PA or 1,2-diacyl-sn-glycerol 3-phosphate). Phosphatidic acid is transported to the mitochondrial outer membrane. Once in, it gets transported into the mitochondrial inner membrane. The phosphatidic acid reacts with cytidine triphosphate through a phosphatidate cytidyltransferase resulting in the release of a CDP-diacylglycerol (CDP-DG). The resulting compound reacts with a glycerol 3-phosphate through a CDP-diacylglycerol-glycerol-3-phosphate 3-phosphatidyltransferase resulting in the release of cytidine monophosphate and phosphatidylglycerophosphate (PGP). PGP reacts with phosphatidylglycerophosphatase GEP4 resulting in the release of phosphatidylglycerol (PG). PG reacts with a CDP-DG through a cardiolipin synthase resulting in the release of CL and cytidine monophosphate. Cardiolipin remodelling begins with the removal of an acyl chain to form 1-monolysocardiolipin (1-MLCL) via the lipase Cld1p. This is followed by the enzyme Taz1p transferring an acyl chain from a phospholipid (e.g. phosphatidylcholine) to reform cardiolipin.

Pathway: Cardiolipin Biosynthesis CL(12:0/12:0/18:0/24:1(11Z)) (SMP0005213, PW006011)